1759399.3 (emmamglass/PATHGENN), a genome-scale metabolic model of Streptococcus sp. A12: subsystems with one or two reactions
The model file names no subsystems; reactions are grouped by the subsystem or pathway that their identifiers have in BiGG, VMH, KEGG or MetaCyc, so a group may be only a fragment of its pathway.
The model names genes by KEGG entries, such as lyj:FKV23_08795. These are probably homologs, not this organism's own genes.

Lipopolysaccharide biosynthesis
- CTP + KDO -> CMP-KDO + PPi + H+ in the cytosol. CTP:3-deoxy-D-manno-octulosonate cytidylyltransferase (EC 2.7.7.38), encoded by lyj:FKV23_08795.
- UDP-2,3-bis(3-hydroxytetradecanoyl)glucosamine + Lipid X <-> Lipid A disaccharide + UDP in the cytosol. Udp-2,3-Bis(3-Hydroxytetradecanoyl)Glucosamine:2,3-Bis-(3-Hydroxytetradecanoyl)-Alpha-D-Glucosaminyl-1-Phosphate 2,3-Bis(3-Hydroxytetradecanoyl)-Glucosaminyltransferase (EC 2.4.1.182), encoded by bacc:BRDCF_p905.

lactose degradation II
- 3-Ketolactose + H2O <-> beta-D-Glucose + 3-Keto-beta-D-galactose in the cytosol. 3-Ketolactose Hydrolase (EC 3.2.1.23), encoded by stra:ATM98_06370.

Biosynthesis of ansamycins
- ribose-5-phosphate + Aminofructose 6-phosphate <-> Iminoerythrose 4-phosphate + Sedoheptulose7-phosphate in the cytosol. 1-deoxy-1-imino-D-erythrose 4-phosphate synthase (EC 2.2.1.1), encoded by apv:Apar_0129.

Phenylpropanoid biosynthesis
- 5-Hydroxyferuloyl-CoA + S-Adenosyl-L-methionine <-> Sinapoyl-CoA + S-Adenosyl-homocysteine + H+ in the cytosol. S-Adenosyl-L-Methionine:Caffeoyl-Coa 3-O-Methyltransferase (EC 2.1.1.104), encoded by bce:BC4378.
- beta-D-Glucosyl-2-coumarinate + H2O <-> 2-Coumarinate + beta-D-Glucose in the cytosol. Beta-D-Glucosyl-2-Coumarinate Glucohydrolase (EC 3.2.1.21), encoded by now:GBF35_11770.

Styrene degradation
- O2 + 3-Vinylcatechol -> 2-Hydroxy-6-oxoocta-2,4,7-trienoate + H+ in the cytosol. rxn03704 (EC 1.13.11.2), encoded by esg:EsVE80_04130 or strn:SNAG_0120 or stra:ATM98_03690.
- Acrylamide + H2O -> Acrylate + NH3 in the cytosol. Acrylamidase (EC 3.5.1.4), encoded by vei:Veis_0353 or lagg:B0E33_10030.

Chlorocyclohexane and chlorobenzene degradation
- 4-Chlorocatechol + O2 -> 5-Chloro-2-hydroxymuconic semialdehyde + H+ in the cytosol. rxn03706 (EC 1.13.11.2), encoded by esg:EsVE80_04130 or strn:SNAG_0120 or stra:ATM98_03690.
- Chloroacetic acid + H2O <-> H+ + Cl- + Glycolate in the cytosol. Chloroacetic acid halidohydrolase (EC 3.8.1.2, 3.8.1.3), encoded by esi:Exig_0162 or lagl:BEN83_04405.

Phosphonate and phosphinate metabolism
- Demethylphosphinothricin + Acetyl-CoA <-> N-Adpt + CoA + H+ in the cytosol. acetyl-CoA:demethylphosphinothricin N-acetyltransferase (EC 2.3.1.-, 2.3.1.183), encoded by ag:CAA35093.

N-Glycan biosynthesis
- GDP-mannose + Dolichyl phosphate + H+ <-> Dolichyl phosphate D-mannose + GDP in the cytosol. GDPmannose:dolichyl-phosphate O-beta-D-mannosyltransferase (EC 2.4.1.83), encoded by kbs:EPA93_22615 or fnu:FN1094 or mag:amb1082.

cyanate degradation
- H2CO3 + H+ <-> H2O + CO2 in the cytosol. Carbonic acid hydro-lyase (EC 4.2.1.1), encoded by stra:ATM98_06200.

Aminoacyl-tRNA biosynthesis
- Glu-tRNA(Gln) + H2O + ATP + L-Glutamine <-> Gln-tRNA(Gln) + ADP + Phosphate + L-Glutamate + H+ in the cytosol. Glu-Trna(Gln):L-Glutamine Amido-Ligase(Adp-Forming) (EC 6.3.5.7), encoded by ert:EUR_22340 or stra:ATM98_05000 or ste:STER_1592 or era:ERE_19120 or stra:ATM98_05005.
- Asn-tRNA(Asn) + ADP + Phosphate + L-Glutamate + 2 H+ <-> Asp-tRNA(Asn) + H2O + ATP + L-Glutamine in the cytosol. Asp-tRNA(Asn):L-glutamine amido-ligase (ADP-forming) (EC 6.3.5.6), encoded by ert:EUR_22340 or stra:ATM98_05000 or ste:STER_1592 or era:ERE_19120 or stra:ATM98_05005.

Biosynthesis of unsaturated fatty acids
- 3-Oxostearoyl-CoA + NADPH + H+ <-> 3-Hydroxystearoyl-CoA + NADP in the cytosol. rxn07573 (EC 1.1.1.-), encoded by stra:ATM98_08810 or stra:ATM98_00630.

Butirosin and neomycin biosynthesis
- FMNH2 + NAD <-> NADH + FMN + H+ in the cytosol. FMNH2:NAD+ oxidoreductase (EC 1.5.1.-, 1.5.1.29, 1.5.1.39), encoded by ljo:LJ_0548 or lpw:LpgJCM5343_16810.
- NADPH + FMN + H+ <-> NADP + FMNH2 in the cytosol. FMN reductase (EC 1.5.1.-, 1.5.1.29, 1.5.1.38), encoded by pbv:AR543_04585 or ocn:CUC15_14970.

Glycosphingolipid biosynthesis - ganglio series
- GM2 + H2O <-> N-Acetyl-beta-D-galactosamine + GM3 in the cytosol. N-Acetyl-D-galactosaminyl-(N-acetylneuraminyl)-D-galactosyl-D- glucosylceramide N-acetylhexosaminohydrolase (EC 3.2.1.52), encoded by stra:ATM98_07875 or sgw:D7D53_00670 or stra:ATM98_08375 or fbe:FF125_09250 or sgw:D7D53_08765 or koa:H3L93_07785.

glycerol degradation V
- Phosphoenolpyruvate + Glycerone -> Glycerone-phosphate + Pyruvate in the cytosol. Phosphoenolpyruvate:glycerone phosphotransferase (EC 2.7.1.121), encoded by aey:CDG81_05295 or cai:Caci_1098 or rhr:CKA34_20025.

Limonene and pinene degradation
- (4S,7R)-4-Isopropenyl-7-methyl-2-oxo-oxepanone + H2O -> (3S)-6-Hydroxy-3-isopropenyl-heptanoate + H+ in the cytosol. 4-isopropenyl-7-methyloxepan-2-one lactonohydrolase (EC 3.1.1.83), encoded by lmoi:VV02_08280.

Caprolactam degradation
- 2-Oxepanone + H2O -> 6-Hydroxyhexanoate + H+ in the cytosol. epsilon-Caprolactone lactonohydrolase (EC 3.1.1.-, 3.1.1.17), encoded by lmoi:VV02_08280.
- N-Cyclohexylformamide + H+ <-> Cyclohexyl isocyanide + H2O in the cytosol. N-cyclohexylformamide hydro-lyase (EC 4.2.1.103), encoded by stra:ATM98_05325.

Pentose and glucuronate interconversions
- UTP + Glucose-1-phosphate <-> PPi + UDP-glucose in the cytosol. GALU (EC 2.7.7.9), encoded by stra:ATM98_06245.

Chloroalkane and chloroalkene degradation
- cis-3-Chloro-2-propene-1-ol + NAD <-> cis-3-Chloroallyl aldehyde + NADH + H+ in the cytosol. cis-3-Chloro-2-propene-1-ol:NAD+ oxidoreductase (EC 1.1.1.1), encoded by lpl:lp_0082 or stra:ATM98_08870 or stra:ATM98_07295 or std:SPPN_10495 or ski:D7D50_08870.

Naphthalene degradation
- (2-Naphthyl)methanol + NAD <-> 2-Naphthaldehyde + NADH + H+ in the cytosol. Alcohol:Nad+ Oxidoreductase (EC 1.1.1.1), encoded by lpl:lp_0082 or stra:ATM98_08870 or stra:ATM98_07295 or std:SPPN_10495 or ski:D7D50_08870.
- 1-Naphthalenemethanol + NAD <-> 1-Naphthaldehyde + NADH + H+ in the cytosol. 1-Hydroxymethylnaphthalene:Nad+ Oxidoreductase (EC 1.1.1.1), encoded by lpl:lp_0082 or stra:ATM98_08870 or stra:ATM98_07295 or std:SPPN_10495 or ski:D7D50_08870.

Fatty Acid Degradation
- 1-Alcohol + NAD <-> RCHO + NADH + H+ in the cytosol. primary_alcohol:NAD+ oxidoreductase (EC 1.1.1.1, 1.1.1.71), encoded by lpl:lp_0082 or stra:ATM98_08870 or stra:ATM98_07295 or std:SPPN_10495 or ski:D7D50_08870.
- Crotonyl-CoA + H2O <-> (S)-3-Hydroxybutyryl-CoA in the cytosol. Probable Enoyl-Coa Hydratase/Isomerase (EC 4.2.1.-, 4.2.1.17, 4.2.1.55), encoded by dex:HWD60_13890.

Tyrosine metabolism
- 3,4-Dihydroxymandelaldehyde + NADH + H+ <-> 3,4-Dihydroxyphenylethyleneglycol + NAD in the cytosol. 3,4-Dihydroxyphenylglycolaldehyde Reductase (EC 1.1.1.1), encoded by lpl:lp_0082 or stra:ATM98_08870 or stra:ATM98_07295 or std:SPPN_10495 or ski:D7D50_08870.

Taurine and hypotaurine metabolism
- ATP + Acetate <-> ADP + Acetylphosphate in the cytosol. Acetate Kinase (Ec:2.7.2.1) (EC 2.7.2.15), encoded by stra:ATM98_07980 or achr:C2U31_11105.
- Phosphate + Acetyl-CoA <-> CoA + Acetylphosphate in the cytosol. Acetyl-Coa:Phosphate Acetyltransferase (EC 2.3.1.8), encoded by stra:ATM98_02300.

pyruvate fermentation to acetate and lactate I
- NAD + CoA + Pyruvate <-> NADH + CO2 + Acetyl-CoA in the cytosol. Pyruvate Dehydrogenase (EC 1.2.1.-, 1.2.1.M10, 1.2.4.1), encoded by stra:ATM98_02435 or stra:ATM98_02440 or stra:ATM98_02425 or sig:N596_02425.

Cyanoamino acid metabolism
- H2O + (R)-Prunasin <-> Mandelonitrile + ALPHA-D-GLUCOSE in the cytosol. (R)-Prunasin beta-D-glucohydrolase (EC 3.2.1.118), encoded by now:GBF35_11770.
- (R)-Prunasin + ALPHA-D-GLUCOSE <-> (R)-Amygdalin + H2O in the cytosol. amygdalin beta-glucosidase (EC 3.2.1.117), encoded by now:GBF35_11770.

superpathway of seleno-compound metabolism
- O-Acetyl-L-serine + Selenide <-> Selenocysteine + Acetate in the cytosol. O3-Acetyl-L-serine acetate-lyase (adding hydrogen sulfide) (EC 2.5.1.47), encoded by stra:ATM98_00085.

Lipoic acid metabolism
- (R)-Lipoic acid + ATP -> PPi + Lipoyl-AMP in the cytosol. ATP:lipoate adenylyltransferase (EC 2.7.7.63), encoded by stra:ATM98_02445.
- Lipoyl-AMP + Apoprotein <-> Protein N6-(lipoyl)lysine + AMP + 2 H+ in the cytosol. rxn07585 (EC 2.7.7.63), encoded by stra:ATM98_02445.

Biotin metabolism
- BIOT + ATP -> Biotinyl-5-AMP + PPi in the cytosol. Biotin:CoA ligase (AMP-forming) (EC 6.2.1.11, 6.3.4.10, 6.3.4.11), encoded by wci:WS105_0555 or stra:ATM98_01550.
- Apo-[carboxylase] + Biotinyl-5-AMP <-> AMP + 2 H+ + Holo-[carboxylase] in the cytosol. Biotinyl-5'-AMP:apo-[carboxylase] ligase (AMP-forming) (EC 6.3.4.10, 6.3.4.11, 6.3.4.15), encoded by wci:WS105_0555 or stra:ATM98_01550.

enterobacterial common antigen biosynthesis
- Undecaprenylphosphate + UDP-N-acetylglucosamine <-> Undecaprenyl diphospho N-acetyl-glucosamine + UMP in the cytosol. Udp-N-Acetyl-D-Glucosamine:Undecaprenyl-Phosphate N-Acetyl-D-Glucosamine Phosphotransferase (EC 2.7.8.33), encoded by stra:ATM98_08680.

Arachidonic acid metabolism
- 15(S)-HPETE + 2 GSH -> 15(S)-HETE + H2O + Oxidized glutathione in the cytosol. Glutathione: 15-HPETE oxidoreductase (EC 1.11.1.9), encoded by orh:Ornrh_0264 or stra:ATM98_05825.
- 5(S)-HPETE + 2 GSH -> 5-HETE + H2O + Oxidized glutathione in the cytosol. Glutathione: 5-HPETE oxidoreductase (EC 1.11.1.9), encoded by orh:Ornrh_0264 or stra:ATM98_05825.

superpathway of cytosolic glycolysis (plants), pyruvate dehydrogenase and TCA cycle
- NAD + CoA + 2-Oxoglutarate <-> NADH + CO2 + Succinyl-CoA in the cytosol. 2-Oxoglutarate dehydrogenase complex (EC 1.2.1.M9, 1.2.4.2, 1.8.1.4), encoded by stra:ATM98_02440.

Synthesis and degradation of ketone bodies
- Acetoacetyl-CoA + H2O + Acetyl-CoA -> CoA + H+ + HMG-CoA in the cytosol. Hydroxymethylglutaryl Coa Synthase, Mitochondrial (EC 2.3.3.10, 4.1.3.5), encoded by stra:ATM98_05870.

molybdenum cofactor biosynthesis
- Molybdate + 5'-O-{[({[(5aR,8R,9aR)-2-amino-4-oxo-6-sulfanyl-7-sulfido-3,5,5a,8,9a,10-hexahydro-4H-pyrano[3,2-g]pteridin-8-yl]methoxy}phosphinato)oxy]phosphinato}adenosine + H+ <-> Mo-molybdopterin + H2O + AMP in the cytosol. Adenylyl-Molybdopterin:Molybdate Molybdate Transferase (Amp-Forming) (EC 2.10.1.1), encoded by aai:AARI_04680 or iva:Isova_2221.

beta-Alanine metabolism
- 3-Hydroxypropanoyl-CoA <-> Acrylyl-CoA + H2O in the cytosol. 3-Hydroxypropionyl-CoA hydro-lyase (EC 4.2.1.116, 4.2.1.17), encoded by dex:HWD60_13890.

unsaturated, even numbered fatty acid beta-oxidation
- 3-Hydroxybutanoyl-CoA <-> H2O + Crotonyl-CoA in the cytosol. Atech2 (EC 4.2.1.119, 4.2.1.17, 4.2.1.55), encoded by dex:HWD60_13890.

Penicillin and cephalosporin biosynthesis
- Cephalosporin C + H2O <-> Deacetylcephalosporin C + Acetate + H+ in the cytosol. Cephalosporin-C acetylhdrolase (EC 3.1.1.41), encoded by stra:ATM98_02470.

Steroid hormone biosynthesis
- Estrone 3-sulfate + H2O -> Estrone + Sulfate + H+ in the cytosol. Estrone 3-sulfate sulfohydrolase (EC 3.1.6.1, 3.1.6.2), encoded by vir:X953_15095.

Citrate cycle (TCA cycle)
- L-Malate <-> H2O + Fumarate in the cytosol. Fumarate Hydratase (EC 4.2.1.2), encoded by ccv:CCV52592_0433.

capsaicin biosynthesis
- Isobutyryl-CoA + 3 H2O + H+ + 2 Malonyl-acyl-carrierprotein- <-> (E)-8-methyl-6-nonenoate + 4 O2 + CoA + 2 ACP in the cytosol. RXN-8926, no gene assigned.
- 9 NADPH + 8 H+ + Isobutyryl-CoA + 2 Malonyl-acyl-carrierprotein- <-> 5 H2O + 9 NADP + CoA + 2 ACP + (E)-8-methyl-6-nonenoate in the cytosol. rxn41088_c, no gene assigned.

2-amino-3-carboxymuconate semialdehyde degradation to glutaryl-CoA
- NAD + 2-Oxoadipate <-> (3E)-2-oxohex-3-enedioate + NADH + H+ in the cytosol. rxn44063_c, no gene assigned.

4-aminophenol degradation
- p-Aminophenol + H2O + H+ <-> NH3 + Quinol in the cytosol. benzene-1,4-diol synthase (EC 3.5.4.-), no gene assigned.

Monoterpenoid biosynthesis
- H2O + Geranyldiphosphate <-> Fenchyl alcohol + PPi + H+ in the cytosol. Geranyl-Diphosphate Diphosphate-Lyase [Cyclizing, (-)-Endo-Fenchol-Forming] (EC 4.2.3.10), no gene assigned.

L-lysine degradation XI (mammalian)
- Allysine + NAD(P)+ + H2O <-> NADH-P-OR-NOP + 2 H+ + L-2-Aminoadipate in the cytosol. L-Alpha-Aminoadipate Delta-Semialdehyde:Nad+ Oxidoreductase (EC 1.2.1.31), no gene assigned.

nitrate reduction I (denitrification)
- Nitrite [extracellular] + Nitrate [extracellular] <-> Nitrate [cytosol] + Nitrite [cytosol]. Trans-Rxn0-239.Cp, no gene assigned.

rubber biosynthesis
- Isopentenyldiphosphate + Farnesyldiphosphate -> trans,trans,cis-Geranylgeranyl diphosphate + PPi + H+ in the cytosol. Farnesyl Diphosphate:Isopentenyl Diphosphate Farnesyl Cistransferase (EC 2.5.1.-), no gene assigned.

L-lysine biosynthesis I
- Pyruvate + L-Aspartate4-semialdehyde -> Dihydrodipicolinate + 2 H2O + H+ in the cytosol. L-Aspartate-4-Semialdehyde Hydro-Lyase (Adding Pyruvate And Cyclizing) (EC 4.2.1.52), no gene assigned.

poly(ribitol phosphate) wall teichoic acid biosynthesis I (B. subtilis)
- UDP-N-acetyl-D-mannosamine + Undecaprenyl diphospho N-acetyl-glucosamine <-> N-Acetyl-beta-D-mannosaminyl-1,4-N-acetyl-D- glucosaminyldiphosphoundecaprenol + UDP in the cytosol. Udp-N-Acetyl-D-Mannosamine:N-Acetyl-Beta-D-Glucosaminyldiphosphoundecaprenol Beta-1,4-N-Acetylmannosaminyltransferase (EC 2.4.1.187), no gene assigned.

assimilatory sulfate reduction II
- 6 Oxidized-ferredoxins + 3 H2O + H2S <-> 6 Reduced-ferredoxins + 6 H+ + Sulfite in the cytosol. SULFITE-REDUCTASE-FERREDOXIN-RXN (EC 1.8.7.1), no gene assigned.

L-methionine biosynthesis IV (archaea)
- 3 H+ + H2S + L-Aspartate4-semialdehyde + 2 Reduced-ferredoxins <-> H2O + Homocysteine + 2 Oxidized-ferredoxins in the cytosol. rxn41427_c (EC 2.8.1.m), no gene assigned.

indole-3-acetate degradation
- O2 + 3 H+ + Anthranilate + NADH-P-OR-NOP <-> CO2 + NH3 + Catechol + NAD(P)+ in the cytosol. Anthranilate Hydroxylase (EC 1.14.12.1), no gene assigned.

TCA cycle VII (acetate-producers)
- (4-hydroxyphenyl)oxidanyl + L-Malate -> Oxaloacetate + H+ + Quinol in the cytosol. Fad-Dependent Malate Dehydrogenase (EC 1.1.5.4), no gene assigned.
- L-Malate + Ubiquinone-8 -> Oxaloacetate + Ubiquinol-8 in the cytosol. Fad-Dependent Malate Dehydrogenase (EC 1.1.5.4, 1.1.99.16), no gene assigned.

iron reduction and absorption
- 2 Fe2+ [extracellular] <-> 2 Fe2+ [cytosol]. RXN-9458.ce, no gene assigned.

Tropane, piperidine and pyridine alkaloid biosynthesis
- H2O + NAD + L-Lysine <-> Allysine + NADH + NH3 + H+ in the cytosol. L-Lysine:NAD+ 6-oxidoreductase (deaminating) (EC 1.4.1.18), no gene assigned.

nitrate reduction V (assimilatory)
- 4 H+ + Nitrite + 3 NADH-P-OR-NOP <-> 2 H2O + NH3 + 3 NAD(P)+ in the cytosol. Nitrite reductase (NAD(P)H) (EC 1.7.1.4), no gene assigned.

nitrogen fixation II (flavodoxin)
- H2O + ATP + 7 H+ + N2 + 6 Reduced-flavodoxins <-> ADP + Phosphate + 2 NH3 + 6 Oxidized-flavodoxins in the cytosol. Reduced Flavodoxin:Dinitrogen Oxidoreductase (Atp-Hydrolysing) (EC 1.19.6.1), no gene assigned.

nitrite-dependent anaerobic methane oxidation
- 2 NO <-> O2 + N2 in the cytosol. R09996, no gene assigned.

hydrogen production I
- NAD + 2 H2 + 2 Oxidized-ferredoxins <-> NADH + 3 H+ + 2 Reduced-ferredoxins in the cytosol. bifurcating [FeFe] hydrogenase (EC 1.12.1.4), no gene assigned.